KBase model GCF_001038625.1: genome-scale metabolic model of Clostridium carboxidivorans P7

The model has 1239 reactions, 1124 metabolites and 979 genes. Metabolites by compartment: cytosol 1001, extracellular space 123.
The model file names no subsystems; reactions are grouped by the subsystem or pathway that their identifiers have in BiGG, VMH, KEGG or MetaCyc, so a group may be only a fragment of its pathway.

Subsystems (reactions, genes):
- Reactions with no subsystem: 251, 230
- Exchange and demand reactions: 125, 0
- Glycerophospholipid metabolism: 104, 19
- Transport: 74, 87
- Pyrimidine metabolism: 57, 47
- Purine metabolism: 56, 50
- Transport, Inner Membrane: 41, 64
- Porphyrin and chlorophyll metabolism: 33, 25
- Glycine, serine and threonine metabolism: 21, 41
- Fatty acid biosynthesis: 20, 13
- Glycolysis / Gluconeogenesis: 19, 27
- Phenylalanine, tyrosine and tryptophan biosynthesis: 19, 23
- Arginine and proline metabolism: 18, 28
- Cysteine and methionine metabolism: 16, 24
- Oxidative Phosphorylation: 15, 17
- Histidine metabolism: 15, 17
- Pentose and glucuronate interconversions: 14, 19
- Nicotinate and nicotinamide metabolism: 14, 12
- Folate biosynthesis: 13, 6
- Alanine, aspartate and glutamate metabolism: 13, 39
- Pentose phosphate pathway: 13, 17
- Ubiquinone and other terpenoid-quinone biosynthesis: 13, 20
- Pantothenate and CoA biosynthesis: 12, 10
- Terpenoid backbone biosynthesis: 12, 10
- Lysine biosynthesis: 10, 17
- Amino sugar and nucleotide sugar metabolism: 10, 10
- Pyruvate metabolism: 10, 26
- Riboflavin metabolism: 9, 5
- One carbon pool by folate: 8, 8
- Valine, leucine and isoleucine biosynthesis: 8, 7
- Fructose and mannose metabolism: 8, 12
- Butanoate metabolism: 8, 11
- Peptidoglycan biosynthesis: 7, 5
- Inorganic Ion Transport and Metabolism: 7, 23
- Thiamine metabolism: 7, 6
- Starch and sucrose metabolism: 7, 5
- Glyoxylate and dicarboxylate metabolism: 6, 10
- Vitamin B6 metabolism: 6, 8
- Fatty acid elongation: 6, 3
- Propanoate metabolism: 6, 19
- Alternate Carbon Metabolism: 6, 5
- Cofactor and Prosthetic Group Biosynthesis: 5, 10
- Streptomycin biosynthesis: 5, 6
- Nitrogen metabolism: 5, 8
- Transport, extracellular: 5, 6
- Valine, leucine and isoleucine degradation: 4, 5
- Lysine degradation: 3, 7
- Methane metabolism: 3, 6
- Phenylalanine metabolism: 3, 11
- Transport, Vacuolar: 3, 3
- Citrate cycle (TCA cycle): 3, 4
- Carbon fixation in photosynthetic organisms: 3, 8
- Galactose metabolism: 3, 6
- D-Glutamine and D-glutamate metabolism: 3, 3
- Biosynthesis of siderophore group nonribosomal peptides: 2, 2
- Benzoate degradation: 2, 6
- Cysteine Metabolism: 2, 3
- Tryptophan metabolism: 2, 2
- Taurine and hypotaurine metabolism: 2, 3
- Lipopolysaccharide biosynthesis: 2, 2
- superpathway of chorismate metabolism: 2, 1
- Citric Acid Cycle: 2, 2
- Glutathione metabolism: 2, 7
- adenosylcobalamin biosynthesis II (aerobic): 2, 1
- D-Alanine metabolism: 2, 2
- aerobic respiration I (cytochrome c): 2, 4
- Glycerolipid metabolism: 2, 7
- long-chain fatty acid activation: 2, 1
- Fatty acid synthesis: 2, 0
- S-adenosyl-L-methionine cycle I: 1, 1
- (aminomethyl)phosphonate degradation: 1, 2
- Methionine Metabolism: 1, 1
- Purine and Pyrimidine Biosynthesis: 1, 3
- Fatty Acid Degradation: 1, 3
- poly(ribitol phosphate) wall teichoic acid biosynthesis I (B. subtilis): 1, 1
- Cyanoamino acid metabolism: 1, 1
- Sulfur metabolism: 1, 2
- glycerol degradation I: 1, 3
- Teichoic acid biosynthesis: 1, 1
- superpathway of phospholipid biosynthesis I (bacteria): 1, 2
- Peptidoglycan Metabolism: 1, 1
- Aminobenzoate degradation: 1, 1
- Naphthalene degradation: 1, 1
- Lipoic acid metabolism: 1, 2
- superoxide radicals degradation: 1, 1
- Oxidoreduction of electron transfer metabolites: 1, 1
- rubber biosynthesis: 1, 3
- glycerol degradation V: 1, 3
- ATP biosynthesis: 1, 5
- Carbohydrates and related molecules: 1, 2
- ophiobolin F biosynthesis: 1, 1
- enterobacterial common antigen biosynthesis: 1, 1
- Quinone Biosynthesis: 1, 1
- Selenocompound metabolism: 1, 1
- 1,2-propanediol biosynthesis from lactate (engineered): 1, 1
- L-methionine salvage from L-homocysteine: 1, 1
- Synthesis and degradation of ketone bodies: 1, 1
- Central Metabolism: 1, 14
- Carbon fixation pathways in prokaryotes: 1, 2
- Styrene degradation: 1, 1
- Nucleotide Metabolism: 1, 1
- superpathway of histidine, purine, and pyrimidine biosynthesis: 1, 3
- Transport, Outer Membrane Porin: 1, 1
- sedoheptulose bisphosphate bypass: 1, 1
- Transport, periplasmatic: 1, 3
- Fatty acid activation: 1, 1
- Xylene degradation: 1, 2
- beta-Alanine metabolism: 1, 0
- Fatty Acid Metabolism: 1, 0
- L-leucine degradation I: 1, 0
- Valine, leucine, and isoleucine metabolism: 1, 0
- L-lysine biosynthesis I: 1, 0
- L-isoleucine degradation I: 1, 0

Biomass reaction GramPositiveBiomass auto biomass: 41.2914 ATP + 0.00793966 NAD + 0.00793966 NADP + 0.00793966 CoA + 0.00793966 FAD + 0.00793966 Pyridoxal phosphate + 0.00793966 S-Adenosyl-L-methionine + 0.261005 L-Glutamate + 0.00793966 Heme + 0.00793966 Mn2+ + 0.409331 Glycine + 0.00793966 Zn2+ + 0.267561 L-Alanine + 0.0424026 GTP + 0.323695 L-Lysine + 0.148326 L-Aspartate + 0.00793966 GSH + 0.00793966 Sulfate + 0.193398 L-Arginine + 0.0261242 CTP + 0.261005 L-Glutamine + 0.216753 L-Serine + 0.00793966 TPP + 0.00793966 Cu2+ + 0.113498 L-Methionine + 0.0282247 UTP + 0.00793966 Ca2+ + 0.0544956 L-Tryptophan + 0.176189 L-Phenylalanine + 41.257 H+ + 0.11104 L-Tyrosine + 0.056954 L-Cysteine + 0.00793966 Tetrahydrofolate + 0.00793966 Cl- + 0.34746 L-Leucine + 0.0188422 dATP + 0.00793966 Putrescine + 0.0819482 L-Histidine + 0.161028 L-Proline + 0.148326 L-Asparagine + 0.00793966 Co2+ + 0.307716 L-Valine + 0.186842 L-Threonine + 0.00793966 Calomide + 0.00793966 10-Formyltetrahydrofolate + 0.00793966 K+ + 0.00793966 Riboflavin + 0.00803681 dGTP + 0.00793966 Mg + 0.00793966 Spermidine + 0.270429 L-Isoleucine + 0.00793966 5-Methyltetrahydrofolate + 0.00803681 dCTP + 0.0188422 TTP + 0.00793966 Siroheme + 0.00180606 Bactoprenyl diphosphate + 0.00793966 Fe2+ + 0.00793966 fe3 + 0.00180606 tcam + 0.00793966 ACP + 0.00793966 2-Demethylmenaquinone 8 + 0.00793966 Menaquinone 8 + 0.00858713 phosphatidylethanolamine dioctadecanoyl + 0.00858713 Phosphatidylglycerol dioctadecanoyl + 0.00793966 Ubiquinone-8 + 0.00180606 Peptidoglycan polymer (n subunits) + 0.00180606 glycerol teichoic acid (n=45), linked, unsubstituted + 0.00180606 glycerol teichoic acid (n=45), linked, D-ala substituted + 0.00180606 glycerol teichoic acid (n=45), linked, glucose substituted + 0.00858713 Diisoheptadecanoylphosphatidylethanolamine + 0.00858713 Dianteisoheptadecanoylphosphatidylethanolamine + 0.00858713 Diisoheptadecanoylphosphatidylglycerol + 0.00858713 Dianteisoheptadecanoylphosphatidylglycerol + 0.00180606 Stearoyllipoteichoic acid (n=24), linked, unsubstituted + 0.00180606 Isoheptadecanoyllipoteichoic acid (n=24), linked, unsubstituted + 0.00180606 Anteisoheptadecanoyllipoteichoic acid (n=24), linked, unsubstituted + 0.00180606 Stearoyllipoteichoic acid (n=24), linked, glucose substituted + 0.00180606 Isoheptadecanoyllipoteichoic acid (n=24), linked, glucose substituted + 0.00180606 Anteisoheptadecanoyllipoteichoic acid (n=24), linked, glucose substituted + 0.00180606 Stearoyllipoteichoic acid (n=24), linked, N-acetyl-D-glucosamine + 0.00180606 Isoheptadecanoyllipoteichoic acid (n=24), linked, N-acetyl-D-glucosamine + 0.00180606 Anteisoheptadecanoyllipoteichoic acid (n=24), linked, N-acetyl-D-glucosamine + 0.00180606 Stearoyllipoteichoic acid (n=24), linked, D-alanine substituted + 0.00180606 Isoheptadecanoyllipoteichoic acid (n=24), linked, D-alanine substituted + 0.00180606 Anteisoheptadecanoyllipoteichoic acid (n=24), linked, D-alanine substituted + 0.00858713 Stearoylcardiolipin (B. subtilis) + 0.00858713 Isoheptadecanoylcardiolipin (B. subtilis) + 0.00858713 Anteisoheptadecanoylcardiolipin (B. subtilis) + Protein biosynthesis + DNA replication + RNA transcription => 45.354 H2O + 41.257 ADP + 41.2491 Phosphate + 0.184904 PPi + 0.00793966 Dimethylbenzimidazole + 0.00793966 Cobinamide + Biomass + 0.00793966 apo-ACP + 0.00722423 Peptidoglycan polymer (n-1 subunits)